Others in Pseudomonas aeruginosa MPAO1 P1
Subsystem of AGORA2 Pseudomonas aeruginosa MPAO1 P1, a genome-scale metabolic model of Pseudomonas aeruginosa MPAO1 P1, version 2.01. It holds 6 reactions and 13 genes.
Reactions are grouped by the subsystem they have in other AGORA2 strains.

1. NG,NG-Dimethyl-L-arginine dimethylamidohydrolase (DMLARGAH), EC 3.5.3.18
   NG,NG-Dimethyl-L-arginine + H2O <-> L-citrulline + Dimethylamine  (cytoplasm)
   Genes: O1O_RS31515

2. Malonate decarboxylase (MALDC), EC 4.1.1.89
   Malonate + H+ -> Acetate + CO2  (cytoplasm)
   Genes: unknown gene and O1O_RS33715 and O1O_RS33720 and O1O_RS33725 and unknown gene and O1O_RS33705 and WP_031628460.1

3. Protein arginine iminohydrolase (PARGIH)
   L-Arginyl-Protein + H2O + H+ <-> Ammonium + Protein L-citrulline  (cytoplasm)
   Genes: O1O_RS54295

4. NADPH protein-disulfide oxidoreductase (PRODTHLOX)
   NADP+ + Protein dithiol <-> H+ + NADPH + Protein disulfide  (cytoplasm)
   Genes: O1O_RS39835 or O1O_RS30290

5. triphosphoribosyl-dephospho-CoA synthase (TPRDPCOAS)
   ATP + Dephospho-CoA + H+ <-> Adenine + 2-(5-triphosphoribosyl)-3-dephospho-CoA  (cytoplasm)
   Genes: O1O_RS54655 or WP_003094968.1 or O1O_RS56380

6. Peptide-methionine thioredoxin-disulfide S-oxidoreductase (TRDOXOX)
   H2O + Peptide-L-methionine + Oxidized thioredoxin <-> Peptide-L-methionine (R)-S-oxide + Reduced thioredoxin  (cytoplasm)
   Genes: O1O_RS55285